Valine, leucine and isoleucine biosynthesis in Eisenbergiella tayi
Subsystem of 1432052.3 (emmamglass/ProbioticsAndWomensHealth), a genome-scale metabolic model of Eisenbergiella tayi. It holds 17 reactions and 25 genes.
The model file names no subsystems; reactions are grouped by the subsystem or pathway that their identifiers have in BiGG, VMH, KEGG or MetaCyc, so a group may be only a fragment of its pathway.
The model names genes by KEGG entries, such as cbol:CGC65_02705. These are probably homologs, not this organism's own genes.

- 2,3-Dihydroxy-3-methylvalerate => 3MOP + H2O in the cytosol. Dihydroxy-Acid Dehydratase (EC 4.2.1.9), encoded by cbol:CGC65_02705 or cbol:CGC65_04635 or amt:Amet_0502.
- 2 Pyruvate + H+ => CO2 + (2S)-2-hydroxy-2-methyl-3-oxobutanoate in the cytosol. (S)-2-acetolactate pyruvate-lyase (carboxylating) (EC 2.2.1.6, 4.1.3.18), encoded by bhu:bhn_I1564 or bpb:bpr_I1658 or bhu:bhn_I1563 or bpb:bpr_I1339 or ruk:A4V00_18180 or ruk:A4V00_18185.
- NADPH + H+ + (2S)-2-hydroxy-2-methyl-3-oxobutanoate <=> NADP + (2R)-2,3-dihydroxy-3-methylbutanoate in the cytosol. (R)-2,3-Dihydroxy-3-methylbutanoate:NADP+ oxidoreductase (isomerizing) (EC 1.1.1.86), encoded by cso:CLS_19570.
- (2R)-2,3-dihydroxy-3-methylbutanoate => 3-Methyl-2-oxobutanoate + H2O in the cytosol. (R)-2,3-Dihydroxy-3-methylbutanoate hydro-lyase (EC 4.2.1.9), encoded by cbol:CGC65_02705 or cbol:CGC65_04635 or amt:Amet_0502.
- H2O + Acetyl-CoA + 3-Methyl-2-oxobutanoate => 2-Isopropylmalate + CoA + H+ in the cytosol. 2-Isopropylmalate Synthase (EC 2.3.3.13, 4.1.3.12), encoded by acel:acsn021_37080 or puf:UFO1_2312 or rto:RTO_21930 or anr:Ana3638_01955 or rim:ROI_02210 or ere:EUBREC_2332 or csci:HDCHBGLK_03218 or rho:RHOM_13905 or cdy:F3K33_10860 or bpb:bpr_I2255 or cbe:Cbei_2175.
- 2-Isopropylmalate <=> 2-Isopropylmaleate + H2O in the cytosol. Isopropylmalate Isomerase (EC 4.2.1.33), encoded by blau:DQQ01_08100 or rho:RHOM_08025.
- 3-Isopropylmalate <=> H2O + 2-Isopropylmaleate in the cytosol. Isopropylmalate Isomerase (EC 4.2.1.33), encoded by blau:DQQ01_08100 or rho:RHOM_08025.
- Pyruvate + L-Valine <=> L-Alanine + 3-Methyl-2-oxobutanoate in the cytosol. Valine--Pyruvate Aminotransferase (EC 2.6.1.66), encoded by lrn:CMV25_06685.
- (2S)-2-hydroxy-2-methyl-3-oxobutanoate <=> 2-Oxo-3-hydroxyisovalerate in the cytosol. (S)-2-Acetolactate methylmutase (EC 1.1.1.86, 5.4.99.3), encoded by cso:CLS_19570.
- NADP + 2,3-Dihydroxy-isovalerate <=> NADPH + H+ + 2-Oxo-3-hydroxyisovalerate in the cytosol. (R)-2,3-Dihydroxy-3-methylbutanoate:NADP+ oxidoreductase (EC 1.1.1.86), encoded by cso:CLS_19570.
- 3-Isopropylmalate + NAD <=> 2-isopropyl-3-oxosuccinate + NADH + H+ in the cytosol. (2R,3S)-3-isopropylmalate:NAD+ oxidoreductase (EC 1.1.1.85), encoded by bpro:PMF13cell1_04620.
- NADP + 2,3-Dihydroxy-3-methylvalerate <=> NADPH + H+ + (R)-3-Hydroxy-3-methyl-2-oxopentanoate in the cytosol. (R)-2,3-Dihydroxy-3-methylpentanoate:NADP+ oxidoreductase (EC 1.1.1.86), encoded by cso:CLS_19570.
- 2-Aceto-2-hydroxybutanoate <=> (R)-3-Hydroxy-3-methyl-2-oxopentanoate in the cytosol. (S)-2-Aceto-2-hydroxybutanoate:NADP+ oxidoreductase (isomerizing) (EC 1.1.1.86, 5.4.99.3), encoded by cso:CLS_19570.
- D-Citramalate <=> H2O + Citraconate in the cytosol. (R)-2-Methylmalate Hydro-Lyase (EC 4.2.1.35), encoded by blau:DQQ01_08100 or rho:RHOM_08025.
- Citraconate + H2O <=> D-erythro-3-Methylmalate in the cytosol. 2-methylmaleate hydratase, encoded by blau:DQQ01_08100 or rho:RHOM_08025.
- D-erythro-3-Methylmalate + NAD => NADH + CO2 + 2-Oxobutyrate in the cytosol. (2R,3S)-3-methylmalate:NAD+ oxidoreductase (EC 1.1.1.85), encoded by bpro:PMF13cell1_04620.
- Pyruvate + H+ + 2-Oxobutyrate <=> CO2 + 2-Aceto-2-hydroxybutanoate in the cytosol. Acetolactate Synthase (EC 2.2.1.6), encoded by bhu:bhn_I1564 or bpb:bpr_I1658 or bhu:bhn_I1563 or bpb:bpr_I1339 or ruk:A4V00_18180 or ruk:A4V00_18185.

Genes: cbol:CGC65_02705, cbol:CGC65_04635, amt:Amet_0502, acel:acsn021_37080, puf:UFO1_2312, rto:RTO_21930, anr:Ana3638_01955, rim:ROI_02210, ere:EUBREC_2332, csci:HDCHBGLK_03218, rho:RHOM_13905, cdy:F3K33_10860, bpb:bpr_I2255, cbe:Cbei_2175, bhu:bhn_I1564, bpb:bpr_I1658, bhu:bhn_I1563, bpb:bpr_I1339, ruk:A4V00_18180, ruk:A4V00_18185, bpro:PMF13cell1_04620, lrn:CMV25_06685, cso:CLS_19570, blau:DQQ01_08100, rho:RHOM_08025